Pathway: Biosynthesis of secondary metabolites - Rhipicephalus sanguineus (brown dog tick) (part 2 of 2)
KEGG pathway rsan01110
Organism: Rhipicephalus sanguineus (brown dog tick) (Eukaryotes > Animals > other Arthropods > Chelicerates)
The steps and any description are KEGG's general ones. This genome's genes are matched to them by orthology.

## Further reactions
1,2-Diacyl-sn-glycerol <=> Phosphatidate. Phosphatidate + H2O <=> 1,2-Diacyl-sn-glycerol + Orthophosphate (R02239, EC 3.1.3.4). Catalysed by phospholipid phosphatase: 119372436, 119404454, 119405085, 119407049; phosphatidate phosphatase LPIN: Lpin (119374315).
Phosphatidylserine <=> Phosphatidylethanolamine. Phosphatidylserine <=> Phosphatidylethanolamine + CO2 (R02055, EC 4.1.1.65). Catalysed by phosphatidylserine decarboxylase: Pisd (119389629).
Phosphatidylethanolamine <=> Phosphatidate. Phosphatidylethanolamine + H2O <=> Ethanolamine + Phosphatidate (R02051, EC 3.1.4.4). Catalysed by phospholipase D1/2: 119402104, 119402111, 119403327; phospholipase D3/4: 119401539, 119403084.
Phosphatidate <=> CDP-diacylglycerol. CTP + Phosphatidate <=> Diphosphate + CDP-diacylglycerol (R01799, EC 2.7.7.41). Catalysed by phosphatidate cytidylyltransferase: Cds (119401653).
Phosphatidylcholine <=> Phosphatidate. Phosphatidylcholine + H2O <=> Phosphatidate + Choline (R01310, EC 3.1.4.4). Catalysed by phospholipase D1/2: 119402104, 119402111, 119403327; phospholipase D3/4: 119401539, 119403084.
Phosphatidate <=> 1-Acyl-sn-glycerol 3-phosphate. Phosphatidate + CoA <=> 1-Acyl-sn-glycerol 3-phosphate + Acyl-CoA (R02241, EC 2.3.1.51). Catalysed by lysophosphatidate acyltransferase: 119378335; lysophospholipid acyltransferase 1/2: oys (119383200); lysophosphatidiate acyltransferase: 119406370, 119406371.
1,2-Diacyl-sn-glycerol <=> Phosphatidate. ATP + 1,2-Diacyl-sn-glycerol <=> ADP + Phosphatidate (R02240, EC 2.7.1.107). Catalysed by diacylglycerol kinase (ATP): 119386294, 119387610, 119388252, Dgk (119393244), 119396776, rdgA (119401738).
Links Triacylglycerol and 1,2-Diacyl-sn-glycerol. Triacylglycerol + CoA <=> 1,2-Diacyl-sn-glycerol + Acyl-CoA (R02251, EC 2.3.1.20). Catalysed by diacylglycerol O-acyltransferase 1: 119373828, mdy (119403260).
Phosphatidylcholine <=> (9Z,12Z,15Z)-Octadecatrienoic acid. Phosphatidylcholine + H2O <=> 1-Acyl-sn-glycero-3-phosphocholine + (9Z,12Z,15Z)-Octadecatrienoic acid (R07859, EC 3.1.1.4). Catalysed by secretory phospholipase A2: 119372418, 119376249, 119376258, 119377508, 119377518, 119389286, 119393583, 119393584, 119393585, 119399051, 125758480; calcium-independent phospholipase A2: 119400521.
Phosphatidylethanolamine <=> 1,2-Diacyl-sn-glycerol. Phosphatidylethanolamine + H2O <=> 1,2-Diacyl-sn-glycerol + Ethanolamine phosphate (R02052, EC 3.1.4.62). Catalysed by sphingomyelin synthase / ceramide phosphoethanolamine synthase / phosphatidylethanolamine phospholipase C: 119379541; ceramide phosphoethanolamine synthase / phosphatidylethanolamine phospholipase C: 119404937.
Phosphatidylethanolamine <=> 1,2-Diacyl-sn-glycerol. CDP-ethanolamine + 1,2-Diacyl-sn-glycerol <=> CMP + Phosphatidylethanolamine (R02057, EC 2.7.8.1). Catalysed by ethanolaminephosphotransferase: bbc (119384085), 119406909; choline/ethanolamine phosphotransferase: 119382702.
ADP <=> ATP. ATP + NDP <=> ADP + Nucleoside triphosphate (R00331, EC 2.7.4.6). Catalysed by nucleoside-diphosphate kinase: nmdyn-D6 (119371669), 119383003, nmdyn-D7 (119385706), awd (119400386), 119400397.
L-Ornithine <=> L-Glutamate 5-semialdehyde. L-Ornithine + 2-Oxoglutarate <=> L-Glutamate 5-semialdehyde + L-Glutamate (R00667, EC 2.6.1.13). Catalysed by ornithine--oxo-acid transaminase: Oat (119379383).
L-Ornithine <=> Putrescine. L-Ornithine <=> Putrescine + CO2 (R00670, EC 4.1.1.17). Catalysed by ornithine decarboxylase: 119376499, 119376669, 119378315, 119385194, 119385195, 119386159, 119386170, 119386172, 119386173, 119392770, 119397321, 119400407, 119402073, 119403606, 119403617, 119406857.
S-Adenosylmethioninamine + Putrescine <=> Spermidine. S-Adenosylmethioninamine + Putrescine <=> 5'-Methylthioadenosine + Spermidine (R01920, EC 2.5.1.16). Catalysed by spermidine synthase: SpdS (119390431).
sn-Glycerol 3-phosphate <=> Glycerone phosphate. sn-Glycerol 3-phosphate + NAD+ <=> Glycerone phosphate + NADH + H+ (R00842, EC 1.1.1.8). Catalysed by glycerol-3-phosphate dehydrogenase (NAD+): Gpdh1 (119393982).
sn-Glycerol 3-phosphate <=> Glycerone phosphate. sn-Glycerol 3-phosphate + FAD <=> Glycerone phosphate + FADH2 (R00848, EC 1.1.5.3). Catalysed by glycerol-3-phosphate dehydrogenase: 119383654, 119383819, 119394618.
sn-Glycerol 3-phosphate <=> 1-Acyl-sn-glycerol 3-phosphate. sn-Glycerol 3-phosphate + Acyl-CoA <=> 1-Acyl-sn-glycerol 3-phosphate + CoA (R00851, EC 2.3.1.15). Catalysed by glycerol-3-phosphate O-acyltransferase 1/2: mino (119379195); glycerol-3-phosphate O-acyltransferase 3/4: Gpat4 (119379107).
D-Ribulose 5-phosphate <=> D-Xylulose 5-phosphate (R01529, EC 5.1.3.1). Catalysed by ribulose-phosphate 3-epimerase: 119394351, 119394354.
4-Hydroxy-3-polyprenylbenzoate <=> 3,4-Dihydroxy-5-polyprenylbenzoate. 4-Hydroxy-3-polyprenylbenzoate + 2 Reduced [2Fe-2S] ferredoxin + Oxygen + 2 H+ <=> 3,4-Dihydroxy-5-polyprenylbenzoate + 2 Oxidized [2Fe-2S] ferredoxin + H2O (R08770, EC 1.14.15.45). Catalysed by 4-hydroxy-3-polyprenylbenzoate 5-hydroxylase / 2-methoxy-6-polyprenylphenol 4-hydroxylase: Coq6 (119373545).
3,4-Dihydroxy-5-polyprenylbenzoate <=> 3-Methoxy-4-hydroxy-5-polyprenylbenzoate. 3,4-Dihydroxy-5-polyprenylbenzoate + S-Adenosyl-L-methionine <=> 3-Methoxy-4-hydroxy-5-polyprenylbenzoate + S-Adenosyl-L-homocysteine (R08771, EC 2.1.1.114). Catalysed by polyprenyldihydroxybenzoate methyltransferase / 3-demethylubiquinol 3-O-methyltransferase: 119396868.
3-Methoxy-4-hydroxy-5-polyprenylbenzoate <=> 2-Polyprenyl-6-methoxyphenol. 3-Methoxy-4-hydroxy-5-polyprenylbenzoate <=> 2-Polyprenyl-6-methoxyphenol + CO2 (R08772, EC 4.1.1.130). Catalysed by 4-hydroxy-3-methoxy-5-polyprenylbenzoate decarboxylase: Coq4 (119396171).
2-Polyprenyl-6-methoxyphenol <=> 2-Polyprenyl-6-methoxy-1,4-benzoquinone. 2-Polyprenyl-6-methoxyphenol + Oxygen <=> 2-Polyprenyl-6-methoxy-1,4-benzoquinone + H2O (R08773, EC 1.14.13.-). Catalysed by 4-hydroxy-3-polyprenylbenzoate 5-hydroxylase / 2-methoxy-6-polyprenylphenol 4-hydroxylase: Coq6.
2-Polyprenyl-6-methoxy-1,4-benzoquinone <=> 2-Polyprenyl-3-methyl-6-methoxy-1,4-benzoquinone. 2-Polyprenyl-6-methoxy-1,4-benzoquinone + S-Adenosyl-L-methionine <=> 2-Polyprenyl-3-methyl-6-methoxy-1,4-benzoquinone + S-Adenosyl-L-homocysteine (R08774). Catalysed by 2-methoxy-6-polyprenyl-1,4-benzoquinol methylase: Coq5.
2-Polyprenyl-3-methyl-5-hydroxy-6-methoxy-1,4-benzoquinone <=> Ubiquinone. 2-Polyprenyl-3-methyl-5-hydroxy-6-methoxy-1,4-benzoquinone + S-Adenosyl-L-methionine <=> Ubiquinone + S-Adenosyl-L-homocysteine (R08781, EC 2.1.1.64). Catalysed by polyprenyldihydroxybenzoate methyltransferase / 3-demethylubiquinol 3-O-methyltransferase: 119396868.
D-Fructose 6-phosphate <=> D-Fructose 1,6-bisphosphate. ATP + D-Fructose 6-phosphate <=> ADP + D-Fructose 1,6-bisphosphate (R00756, EC 2.7.1.11). Catalysed by 6-phosphofructokinase 1: Pfk (119383604).
D-Fructose 1,6-bisphosphate <=> Glycerone phosphate + D-Glyceraldehyde 3-phosphate (R01068, EC 4.1.2.13). Catalysed by fructose-bisphosphate aldolase, class I: Ald1 (119389860).
D-Glyceraldehyde 3-phosphate <=> Glycerone phosphate (R01015, EC 5.3.1.1). Catalysed by triosephosphate isomerase (TIM): Tpi (119390205).
D-Glyceraldehyde 3-phosphate <=> 3-Phospho-D-glyceroyl phosphate. D-Glyceraldehyde 3-phosphate + Orthophosphate + NAD+ <=> 3-Phospho-D-glyceroyl phosphate + NADH + H+ (R01061, EC 1.2.1.12). Catalysed by glyceraldehyde 3-phosphate dehydrogenase (phosphorylating): 119390430.
D-Glyceraldehyde 3-phosphate + D-Fructose 6-phosphate <=> D-Erythrose 4-phosphate + D-Xylulose 5-phosphate. D-Fructose 6-phosphate + D-Glyceraldehyde 3-phosphate <=> D-Erythrose 4-phosphate + D-Xylulose 5-phosphate (R01067, EC 2.2.1.1). Catalysed by transketolase: 119396295.
D-Glyceraldehyde 3-phosphate + Sedoheptulose 7-phosphate <=> D-Xylulose 5-phosphate + D-Ribose 5-phosphate. Sedoheptulose 7-phosphate + D-Glyceraldehyde 3-phosphate <=> D-Ribose 5-phosphate + D-Xylulose 5-phosphate (R01641, EC 2.2.1.1). Catalysed by transketolase: 119396295.
D-Ribose 5-phosphate <=> 5-Phospho-alpha-D-ribose 1-diphosphate. ATP + D-Ribose 5-phosphate <=> AMP + 5-Phospho-alpha-D-ribose 1-diphosphate (R01049, EC 2.7.6.1). Catalysed by ribose-phosphate pyrophosphokinase: Prps (119377029).
D-Ribose 5-phosphate <=> D-Ribulose 5-phosphate (R01056, EC 5.3.1.6). Catalysed by ribose 5-phosphate isomerase A: Rpi (119375179).
D-Fructose 6-phosphate <=> D-Fructose 1,6-bisphosphate. D-Fructose 1,6-bisphosphate + H2O <=> D-Fructose 6-phosphate + Orthophosphate (R00762, EC 3.1.3.11). Catalysed by fructose-1,6-bisphosphatase I: fbp (119387722).
2-Oxoadipate <=> Glutaryl-CoA. 2-Oxoadipate + CoA + NAD+ <=> Glutaryl-CoA + CO2 + NADH + H+ (R01933, EC 1.2.1.-). Catalysed by dihydrolipoyl dehydrogenase: 119396532; 2-oxoglutarate dehydrogenase E2 component (dihydrolipoamide succinyltransferase): 119374171; 2-oxoadipate dehydrogenase E1 component: 119375605.
Glutaryl-CoA <=> Crotonoyl-CoA. Glutaryl-CoA + Electron-transferring flavoprotein <=> Crotonoyl-CoA + Reduced electron-transferring flavoprotein + CO2 (R02488, EC 1.3.8.6). Catalysed by glutaryl-CoA dehydrogenase: 119391000.
L-2-Aminoadipate 6-semialdehyde <=> N6-(L-1,3-Dicarboxypropyl)-L-lysine. N6-(L-1,3-Dicarboxypropyl)-L-lysine + NAD+ + H2O <=> L-Glutamate + L-2-Aminoadipate 6-semialdehyde + NADH + H+ (R02313, EC 1.5.1.9). Catalysed by alpha-aminoadipic semialdehyde synthase: LKRSDH (119406956).
N6-(L-1,3-Dicarboxypropyl)-L-lysine <=> L-Lysine. N6-(L-1,3-Dicarboxypropyl)-L-lysine + NADP+ + H2O <=> L-Lysine + 2-Oxoglutarate + NADPH + H+ (R00716, EC 1.5.1.8). Catalysed by alpha-aminoadipic semialdehyde synthase: LKRSDH.
L-2-Aminoadipate <=> L-2-Aminoadipate 6-semialdehyde. L-2-Aminoadipate 6-semialdehyde + NAD+ + H2O <=> L-2-Aminoadipate + NADH + H+ (R03102, EC 1.2.1.31). Catalysed by aldehyde dehydrogenase family 7 member A1: Aldh7A1.
L-2-Aminoadipate <=> L-2-Aminoadipate 6-semialdehyde. L-2-Aminoadipate 6-semialdehyde + NADP+ + H2O <=> L-2-Aminoadipate + NADPH + H+ (R03103, EC 1.2.1.31). Catalysed by aldehyde dehydrogenase family 7 member A1: Aldh7A1.
Cephalosporin C <=> (7R)-7-(5-Carboxy-5-oxopentanoyl)aminocephalosporinate. Cephalosporin C + H2O + Oxygen <=> (7R)-7-(5-Carboxy-5-oxopentanoyl)aminocephalosporinate + Ammonia + Hydrogen peroxide (R07400, EC 1.4.3.3). Catalysed by D-amino-acid oxidase: 119372508, 119372509, 119372510.
S-Adenosyl-L-methionine <=> S-Adenosylmethioninamine. S-Adenosyl-L-methionine + H+ <=> S-Adenosylmethioninamine + CO2 (R00178, EC 4.1.1.50). Catalysed by S-adenosylmethionine decarboxylase: SamDC (119395677).
L-Arginine <=> Urea + L-Ornithine. L-Arginine + H2O <=> L-Ornithine + Urea (R00551, EC 3.5.3.1). Catalysed by arginase: 119374644, 119374645.
L-Arginine <=> L-Citrulline. 2 L-Arginine + 4 Oxygen + 3 NADPH + 3 H+ <=> 2 Nitric oxide + 2 L-Citrulline + 3 NADP+ + 4 H2O (R00557, EC 1.14.13.39). Catalysed by nitric-oxide synthase, brain: Nos (119390050).
Propanoyl-CoA <=> (S)-Methylmalonyl-CoA. ATP + Propanoyl-CoA + HCO3- <=> ADP + Orthophosphate + (S)-Methylmalonyl-CoA (R01859, EC 6.4.1.3). Catalysed by propionyl-CoA carboxylase alpha subunit: 119379333; propionyl-CoA carboxylase beta subunit: 119387143.
Isocitrate <=> 2-Oxoglutarate. Isocitrate + NAD+ <=> 2-Oxoglutarate + CO2 + NADH + H+ (R00709, EC 1.1.1.41). Catalysed by isocitrate dehydrogenase (NAD+): 119379182, Idh3a (119387168), 119396044, 119404505, 119405266.
Isocitrate <=> Oxalosuccinate. Isocitrate + NADP+ <=> Oxalosuccinate + NADPH + H+ (R01899, EC 1.1.1.42). Catalysed by isocitrate dehydrogenase: 119373835, 119375370, 119384952, 119396786, 119404773.
Oxalosuccinate <=> 2-Oxoglutarate. Oxalosuccinate <=> 2-Oxoglutarate + CO2 (R00268, EC 1.1.1.42). Catalysed by isocitrate dehydrogenase: 119373835, 119375370, 119384952, 119396786, 119404773.
(S)-Malate <=> Fumarate. (S)-Malate <=> Fumarate + H2O (R01082, EC 4.2.1.2). Catalysed by fumarate hydratase, class II: 119374506.
D-Glucose 1-phosphate <=> alpha-D-Glucose 6-phosphate (R00959, EC 5.4.2.2). Catalysed by phosphoglucomutase: Pgm1 (119405622).
alpha-D-Glucose 6-phosphate <=> beta-D-Glucose 6-phosphate (R02739, EC 5.1.3.15, 5.3.1.9). Catalysed by glucose-6-phosphate 1-epimerase: 119374324, 119374831, 119404598; glucose-6-phosphate isomerase: Pgi (119378365).
beta-D-Glucose 6-phosphate <=> D-Glucono-1,5-lactone 6-phosphate. beta-D-Glucose 6-phosphate + NADP+ <=> D-Glucono-1,5-lactone 6-phosphate + NADPH + H+ (R02736, EC 1.1.1.363, 1.1.1.49). Catalysed by glucose-6-phosphate 1-dehydrogenase: Zw (119396636).
D-Glucono-1,5-lactone 6-phosphate <=> 6-Phospho-D-gluconate. D-Glucono-1,5-lactone 6-phosphate + H2O <=> 6-Phospho-D-gluconate (R02035, EC 3.1.1.31). Catalysed by 6-phosphogluconolactonase: 119405868.
beta-D-Glucose 6-phosphate <=> D-Glucono-1,5-lactone 6-phosphate. beta-D-Glucose 6-phosphate + NAD+ <=> D-Glucono-1,5-lactone 6-phosphate + NADH + H+ (R10907, EC 1.1.1.363). Catalysed by glucose-6-phosphate 1-dehydrogenase: Zw.
alpha-D-Glucose 6-phosphate <=> beta-D-Fructose 6-phosphate (R02740, EC 5.3.1.9). Catalysed by glucose-6-phosphate isomerase: Pgi.
alpha-D-Glucose 6-phosphate <=> D-Fructose 6-phosphate (R13199, EC 5.3.1.9). Catalysed by glucose-6-phosphate isomerase: Pgi.
D-Glucose 1-phosphate <=> D-Glucose 6-phosphate (R08639, EC 5.4.2.2). Catalysed by phosphoglucomutase: Pgm1.
D-Glucose 6-phosphate <=> D-Glucose. ATP + D-Glucose <=> ADP + D-Glucose 6-phosphate (R00299, EC 2.7.1.1). Catalysed by hexokinase: Hex-A (119379156), 119386323, 119396143.
D-Glucono-1,5-lactone <=> D-Gluconic acid. D-Glucono-1,5-lactone + H2O <=> D-Gluconic acid (R01519, EC 3.1.1.17). Catalysed by gluconolactonase: 119372504, 119372505, 119407004, 119407005, 119407020.
D-Glucose 6-phosphate <=> D-Glucose. D-Glucose 6-phosphate + H2O <=> D-Glucose + Orthophosphate (R00303, EC 3.1.3.9). Catalysed by glucose-6-phosphatase: 119374043, 119393677.
D-Glucose 6-phosphate <=> D-Fructose 6-phosphate (R00771, EC 5.3.1.9). Catalysed by glucose-6-phosphate isomerase: Pgi.
D-Glucose 6-phosphate <=> 1D-myo-Inositol 3-phosphate (R07324, EC 5.5.1.4). Catalysed by myo-inositol-1-phosphate synthase: Inos (119402633).
1D-myo-Inositol 3-phosphate <=> myo-Inositol. 1D-myo-Inositol 3-phosphate + H2O <=> myo-Inositol + Orthophosphate (R01187, EC 3.1.3.25). Catalysed by myo-inositol-1(or 4)-monophosphatase: 119376414.
Starch <=> D-Glucose 1-phosphate. Starch + Orthophosphate <=> Amylose + D-Glucose 1-phosphate (R02111, EC 2.4.1.1). Catalysed by glycogen phosphorylase: 119374083, 119374552; glycogen debranching enzyme: 119404628.
Starch <=> Maltose + Dextrin. Starch <=> Dextrin + Maltose (R02112, EC 3.2.1.1). Catalysed by alpha-amylase: 119389735, 119389741, 119390867.
Maltodextrin <=> Maltose. Maltodextrin + H2O <=> Maltose (R11262, EC 3.2.1.1). Catalysed by alpha-amylase: 119389735, 119389741, 119390867.
Succinate <=> Succinyl-CoA. GTP + Succinate + CoA <=> GDP + Orthophosphate + Succinyl-CoA (R00432, EC 6.2.1.4). Catalysed by succinyl-CoA synthetase alpha subunit: Scsalpha1 (119379232); succinyl-CoA synthetase beta subunit: ScsbetaA (119386568), ScsbetaG (119396985).
Succinate <=> Succinyl-CoA. ITP + Succinate + CoA <=> IDP + Orthophosphate + Succinyl-CoA (R00727, EC 6.2.1.4). Catalysed by succinyl-CoA synthetase alpha subunit: Scsalpha1; succinyl-CoA synthetase beta subunit: ScsbetaA, ScsbetaG.
Succinate <=> Fumarate. Quinone + Succinate <=> Hydroquinone + Fumarate (R02164, EC 1.3.5.1). Catalysed by succinate dehydrogenase (ubiquinone) flavoprotein subunit: SdhA (119384040); succinate dehydrogenase (ubiquinone) iron-sulfur subunit: 119382603; succinate dehydrogenase (ubiquinone) cytochrome b560 subunit: 119376727, 119393228, 119400208; succinate dehydrogenase (ubiquinone) membrane anchor subunit: SdhD (119393476).
L-Threonine <=> Glycine. L-Threonine <=> Glycine + Acetaldehyde (R00751, EC 4.1.2.48). Catalysed by threonine aldolase: 119399058, 119400012, 119400013.
L-Threonine <=> 2-Oxobutanoate. L-Threonine <=> 2-Oxobutanoate + Ammonia (R00996, EC 4.3.1.19). Catalysed by L-serine/L-threonine ammonia-lyase: 125758833.
Fe-coproporphyrin III <=> Coproporphyrin III. Fe-coproporphyrin III + 2 H+ <=> Coproporphyrin III + Fe2+ (R11329, EC 4.99.1.9). Catalysed by protoporphyrin/coproporphyrin ferrochelatase: FeCH.
Aminofructose 6-phosphate <=> Iminoerythrose 4-phosphate. Aminofructose 6-phosphate + D-Ribose 5-phosphate <=> Iminoerythrose 4-phosphate + Sedoheptulose 7-phosphate (R06590, EC 2.2.1.1). Catalysed by transketolase: 119396295.
AMP <=> ADP. ATP + AMP <=> 2 ADP (R00127, EC 2.7.4.3). Catalysed by adenylate kinase: 119382606; adenylate kinase: Ak6 (119382862).
AMP <=> IMP. AMP + H2O <=> IMP + Ammonia (R00181, EC 3.5.4.6). Catalysed by AMP deaminase: 119393392.
IMP <=> 1-(5'-Phosphoribosyl)-5-formamido-4-imidazolecarboxamide. IMP + H2O <=> 1-(5'-Phosphoribosyl)-5-formamido-4-imidazolecarboxamide (R01127, EC 3.5.4.10). Catalysed by phosphoribosylaminoimidazolecarboxamide formyltransferase / IMP cyclohydrolase: 119393114, 119394175.
IMP <=> Xanthosine 5'-phosphate. IMP + NAD+ + H2O <=> Xanthosine 5'-phosphate + NADH + H+ (R01130, EC 1.1.1.205). Catalysed by IMP dehydrogenase: 119376051, ras (119396551).
Xanthosine 5'-phosphate <=> Xanthine. Xanthosine 5'-phosphate + Diphosphate <=> Xanthine + 5-Phospho-alpha-D-ribose 1-diphosphate (R02142, EC 2.4.2.8). Catalysed by hypoxanthine phosphoribosyltransferase: 119388197.
Xanthosine 5'-phosphate <=> Xanthosine. Xanthosine 5'-phosphate + H2O <=> Xanthosine + Orthophosphate (R02719, EC 3.1.3.5). Catalysed by 5'-nucleotidase: 119373492, Nt5b (119379237); 5'-nucleotidase: 119376689, 119381786, 119386368, 119387175, 119387176, 119395675, 119399540, 119399569.
Xanthosine <=> Xanthine. Xanthosine + Orthophosphate <=> Xanthine + alpha-D-Ribose 1-phosphate (R02297, EC 2.4.2.1). Catalysed by purine-nucleoside phosphorylase: 119377889.
AMP <=> ADP. Nucleoside triphosphate + AMP <=> NDP + ADP (R00333, EC 2.7.4.10). Catalysed by nucleoside-triphosphate--adenylate kinase: Ak3 (119383416).
L-Asparagine <=> L-Aspartate. L-Asparagine + H2O <=> L-Aspartate + Ammonia (R00485, EC 3.5.1.1). Catalysed by L-asparaginase / beta-aspartyl-peptidase: 119374618.
Sulfate <=> Adenylyl sulfate. ATP + Sulfate <=> Diphosphate + Adenylyl sulfate (R00529, EC 2.7.7.4). Catalysed by 3'-phosphoadenosine 5'-phosphosulfate synthase: Papss (119402266).
Ethanol <=> Acetaldehyde. Ethanol + NAD+ <=> Acetaldehyde + NADH + H+ (R00754, EC 1.1.1.1). Catalysed by S-(hydroxymethyl)glutathione dehydrogenase / alcohol dehydrogenase: 119379030, Fdh (119396534).
5-Phosphoribosylamine <=> 5-Phospho-alpha-D-ribose 1-diphosphate. 5-Phosphoribosylamine + Diphosphate + L-Glutamate <=> L-Glutamine + 5-Phospho-alpha-D-ribose 1-diphosphate + H2O (R01072, EC 2.4.2.14). Catalysed by amidophosphoribosyltransferase: 119382843.
L-Leucine <=> 4-Methyl-2-oxopentanoate. L-Leucine + 2-Oxoglutarate <=> 4-Methyl-2-oxopentanoate + L-Glutamate (R01090, EC 2.6.1.42). Catalysed by branched-chain amino acid aminotransferase: Bcat.
Butanoyl-CoA <=> Crotonoyl-CoA. Butanoyl-CoA + FAD <=> FADH2 + Crotonoyl-CoA (R01175, EC 1.3.3.6, 1.3.8.1, 1.3.8.7). Catalysed by acyl-CoA oxidase: 119389701, 119396736; butyryl-CoA dehydrogenase: Arc42 (119389991); acyl-CoA dehydrogenase: Mcad (119390334).
beta-D-Glucose <=> beta-D-Glucose 6-phosphate. ATP + beta-D-Glucose <=> ADP + beta-D-Glucose 6-phosphate (R01600, EC 2.7.1.1). Catalysed by hexokinase: Hex-A, 119386323, 119396143.
beta-D-Glucose <=> beta-D-Glucose 6-phosphate. beta-D-Glucose + ADP <=> beta-D-Glucose 6-phosphate + AMP (R09086, EC 2.7.1.147). Catalysed by ADP-dependent glucokinase: 119401578.
alpha-D-Glucose <=> alpha-D-Glucose 6-phosphate. ATP + alpha-D-Glucose <=> ADP + alpha-D-Glucose 6-phosphate (R01786, EC 2.7.1.1). Catalysed by hexokinase: Hex-A, 119386323, 119396143.
(S)-3-Hydroxybutanoyl-CoA <=> Acetoacetyl-CoA. (S)-3-Hydroxybutanoyl-CoA + NAD+ <=> Acetoacetyl-CoA + NADH + H+ (R01975, EC 1.1.1.35). Catalysed by 3-hydroxyacyl-CoA dehydrogenase: 119377897, 119400118.
2-Hexaprenyl-3-methyl-5-hydroxy-6-methoxy-1,4-benzoquinone <=> Ubiquinone-6. 2-Hexaprenyl-3-methyl-5-hydroxy-6-methoxy-1,4-benzoquinone + S-Adenosyl-L-methionine <=> Ubiquinone-6 + S-Adenosyl-L-homocysteine (R02175, EC 2.1.1.64). Catalysed by polyprenyldihydroxybenzoate methyltransferase / 3-demethylubiquinol 3-O-methyltransferase: 119396868.
Bilirubin beta-diglucuronide <=> D-Urobilinogen. Bilirubin beta-diglucuronide + 2 H2O + 3 Reduced acceptor <=> D-Urobilinogen + 2 D-Glucuronate + 3 Acceptor (R04979, EC 3.2.1.31). Catalysed by beta-glucuronidase: 119388338.
Bilirubin <=> Biliverdin. Bilirubin + NAD+ <=> Biliverdin + NADH + H+ (R02391, EC 1.3.1.24). Catalysed by biliverdin reductase / flavin reductase: 119373566.
Bilirubin <=> Biliverdin. Bilirubin + NADP+ <=> Biliverdin + NADPH + H+ (R02393, EC 1.3.1.24). Catalysed by biliverdin reductase / flavin reductase: 119373566.
Prunasin <=> Mandelonitrile. Prunasin + H2O <=> Mandelonitrile + D-Glucose (R02558, EC 3.2.1.21). Catalysed by beta-glucosidase: 119382343.
Long-chain acyl-CoA <=> Long-chain alcohol. Long-chain acyl-CoA + 2 NADPH + 2 H+ <=> Long-chain alcohol + 2 NADP+ + CoA (R10104, EC 1.2.1.84). Catalysed by alcohol-forming fatty acyl-CoA reductase: 119381758, 119381759, 119381760, 119381966, 119382550, 119382553, 119382554, 119382555, 119383241, 119383431.
Prunasin <=> Amygdalin. Prunasin + D-Glucose <=> Amygdalin + H2O (R02985, EC 3.2.1.21). Catalysed by beta-glucosidase: 119382343.
(S)-3-Hydroxybutanoyl-CoA <=> Crotonoyl-CoA. (S)-3-Hydroxybutanoyl-CoA <=> Crotonoyl-CoA + H2O (R03026, EC 4.2.1.17). Catalysed by enoyl-CoA hydratase: 119400416; enoyl-CoA hydratase / long-chain 3-hydroxyacyl-CoA dehydrogenase: Mtpalpha (119372045).
(S)-2-Methylbutanoyl-CoA <=> 2-Methylbut-2-enoyl-CoA. (S)-2-Methylbutanoyl-CoA + Acceptor <=> 2-Methylbut-2-enoyl-CoA + Reduced acceptor (R03172, EC 1.3.8.1, 1.3.8.7). Catalysed by butyryl-CoA dehydrogenase: Arc42; acyl-CoA dehydrogenase: Mcad.
Links (S)-2-Methylbutanoyl-CoA and CoA. (S)-2-Methylbutanoyl-CoA + Enzyme N6-(dihydrolipoyl)lysine <=> CoA + [Dihydrolipoyllysine-residue (2-methylpropanoyl)transferase] S-(2-methylbutanoyl)dihydrolipoyllysine (R03174, EC 2.3.1.168). Catalysed by 2-oxoisovalerate dehydrogenase E2 component (dihydrolipoyl transacylase): 119378651, 119404662.
Calcidiol <=> Vitamin D3. Calcidiol + [Oxidized NADPH---hemoprotein reductase] + H2O <=> Vitamin D3 + [Reduced NADPH---hemoprotein reductase] + Oxygen (R03611, EC 1.14.14.24). Catalysed by vitamin D 25-hydroxylase: 119406501.
5-Phosphoribosylamine <=> 5'-Phosphoribosylglycinamide. ATP + 5-Phosphoribosylamine + Glycine <=> ADP + Orthophosphate + 5'-Phosphoribosylglycinamide (R04144, EC 6.3.4.13). Catalysed by phosphoribosylamine--glycine ligase / phosphoribosylglycinamide formyltransferase / phosphoribosylformylglycinamidine cyclo-ligase: Gart (119401292).
5'-Phosphoribosylglycinamide <=> 5'-Phosphoribosyl-N-formylglycinamide. 10-Formyltetrahydrofolate + 5'-Phosphoribosylglycinamide <=> Tetrahydrofolate + 5'-Phosphoribosyl-N-formylglycinamide (R04325, EC 2.1.2.2). Catalysed by phosphoribosylamine--glycine ligase / phosphoribosylglycinamide formyltransferase / phosphoribosylformylglycinamidine cyclo-ligase: Gart.
5'-Phosphoribosyl-N-formylglycinamide <=> 2-(Formamido)-N1-(5'-phosphoribosyl)acetamidine. ATP + 5'-Phosphoribosyl-N-formylglycinamide + L-Glutamine + H2O <=> ADP + Orthophosphate + 2-(Formamido)-N1-(5'-phosphoribosyl)acetamidine + L-Glutamate (R04463, EC 6.3.5.3). Catalysed by phosphoribosylformylglycinamidine synthase: Pfas (119382676).
2-(Formamido)-N1-(5'-phosphoribosyl)acetamidine <=> Aminoimidazole ribotide. ATP + 2-(Formamido)-N1-(5'-phosphoribosyl)acetamidine <=> ADP + Orthophosphate + Aminoimidazole ribotide (R04208, EC 6.3.3.1). Catalysed by phosphoribosylamine--glycine ligase / phosphoribosylglycinamide formyltransferase / phosphoribosylformylglycinamidine cyclo-ligase: Gart.
1-(5-Phospho-D-ribosyl)-5-amino-4-imidazolecarboxylate <=> Aminoimidazole ribotide. 1-(5-Phospho-D-ribosyl)-5-amino-4-imidazolecarboxylate <=> Aminoimidazole ribotide + CO2 (R04209, EC 4.1.1.21). Catalysed by phosphoribosylaminoimidazole carboxylase / phosphoribosylaminoimidazole-succinocarboxamide synthase: Paics (119382846).
1-(5-Phospho-D-ribosyl)-5-amino-4-imidazolecarboxylate <=> 1-(5'-Phosphoribosyl)-5-amino-4-(N-succinocarboxamide)-imidazole. ATP + 1-(5-Phospho-D-ribosyl)-5-amino-4-imidazolecarboxylate + L-Aspartate <=> ADP + Orthophosphate + 1-(5'-Phosphoribosyl)-5-amino-4-(N-succinocarboxamide)-imidazole (R04591, EC 6.3.2.6). Catalysed by phosphoribosylaminoimidazole carboxylase / phosphoribosylaminoimidazole-succinocarboxamide synthase: Paics.
1-(5'-Phosphoribosyl)-5-amino-4-(N-succinocarboxamide)-imidazole <=> 1-(5'-Phosphoribosyl)-5-amino-4-imidazolecarboxamide. 1-(5'-Phosphoribosyl)-5-amino-4-(N-succinocarboxamide)-imidazole <=> Fumarate + 1-(5'-Phosphoribosyl)-5-amino-4-imidazolecarboxamide (R04559, EC 4.3.2.2). Catalysed by adenylosuccinate lyase: Adsl (119399524).
1-(5'-Phosphoribosyl)-5-amino-4-imidazolecarboxamide <=> 1-(5'-Phosphoribosyl)-5-formamido-4-imidazolecarboxamide. 10-Formyltetrahydrofolate + 1-(5'-Phosphoribosyl)-5-amino-4-imidazolecarboxamide <=> Tetrahydrofolate + 1-(5'-Phosphoribosyl)-5-formamido-4-imidazolecarboxamide (R04560, EC 2.1.2.3). Catalysed by phosphoribosylaminoimidazolecarboxamide formyltransferase / IMP cyclohydrolase: 119393114, 119394175.
(2S,3S)-3-Hydroxy-2-methylbutanoyl-CoA <=> 2-Methylacetoacetyl-CoA. (2S,3S)-3-Hydroxy-2-methylbutanoyl-CoA + NAD+ <=> 2-Methylacetoacetyl-CoA + NADH + H+ (R04203, EC 1.1.1.178, 1.1.1.35). Catalysed by 3-hydroxyacyl-CoA dehydrogenase: 119377897, 119400118; 3-hydroxyacyl-CoA dehydrogenase / 3-hydroxy-2-methylbutyryl-CoA dehydrogenase: scu (119395709).
(2S,3S)-3-Hydroxy-2-methylbutanoyl-CoA <=> 2-Methylbut-2-enoyl-CoA. (2S,3S)-3-Hydroxy-2-methylbutanoyl-CoA <=> 2-Methylbut-2-enoyl-CoA + H2O (R04204, EC 4.2.1.17). Catalysed by enoyl-CoA hydratase: 119400416; enoyl-CoA hydratase / long-chain 3-hydroxyacyl-CoA dehydrogenase: Mtpalpha.
alpha-D-Glucose <=> alpha-D-Glucose 6-phosphate. alpha-D-Glucose + ADP <=> alpha-D-Glucose 6-phosphate + AMP (R09085, EC 2.7.1.147). Catalysed by ADP-dependent glucokinase: 119401578.
Very-long-chain (3R)-3-hydroxyacyl-CoA <=> Very-long-chain 3-oxoacyl-CoA. Very-long-chain (3R)-3-hydroxyacyl-CoA + NADP+ <=> Very-long-chain 3-oxoacyl-CoA + NADPH + H+ (R10826, EC 1.1.1.330). Catalysed by 17beta-estradiol 17-dehydrogenase / very-long-chain 3-oxoacyl-CoA reductase: 119402257.
Very-long-chain (3R)-3-hydroxyacyl-CoA <=> Very-long-chain trans-2,3-dehydroacyl-CoA. Very-long-chain (3R)-3-hydroxyacyl-CoA <=> Very-long-chain trans-2,3-dehydroacyl-CoA + H2O (R10827, EC 4.2.1.134). Catalysed by very-long-chain (3R)-3-hydroxyacyl-CoA dehydratase: 119387306, 119387433, Hacd1 (119404666).
Very-long-chain trans-2,3-dehydroacyl-CoA <=> Very-long-chain acyl-CoA. Very-long-chain acyl-CoA + NADP+ <=> Very-long-chain trans-2,3-dehydroacyl-CoA + NADPH + H+ (R10828, EC 1.3.1.93). Catalysed by very-long-chain enoyl-CoA reductase: Sc2 (119405195).
UDP-glucose <=> D-Glucose 1-phosphate. UDP-glucose + H2O <=> UMP + D-Glucose 1-phosphate (R00287, EC 3.6.1.9). Catalysed by ectonucleotide pyrophosphatase/phosphodiesterase family member 1/3: 119406902.
UDP-glucose <=> D-Glucose 1-phosphate. UTP + D-Glucose 1-phosphate <=> Diphosphate + UDP-glucose (R00289, EC 2.7.7.9). Catalysed by UTP--glucose-1-phosphate uridylyltransferase: UGP (119374501).
UDP-glucose <=> Amylose. UDP-glucose + Amylose <=> UDP + Amylose (R00292, EC 2.4.1.11). Catalysed by glycogen synthase: GlyS (119383526); glycogenin: Gyg (119388192).
D-Fructose <=> D-Fructose 6-phosphate. ATP + D-Fructose <=> ADP + D-Fructose 6-phosphate (R00760, EC 2.7.1.1). Catalysed by hexokinase: Hex-A, 119386323, 119396143.
Sucrose <=> D-Fructose. Sucrose + H2O <=> D-Fructose + D-Glucose (R00801, EC 3.2.1.20). Catalysed by alpha-glucosidase: 119387861, 119405426; lysosomal alpha-glucosidase: 119381061, 119382543, 119382544, 119390585, 119399038, 119399203.
(S)-3-Methyl-2-oxopentanoic acid + Enzyme N6-(lipoyl)lysine <=> [Dihydrolipoyllysine-residue (2-methylpropanoyl)transferase] S-(2-methylbutanoyl)dihydrolipoyllysine + CO2 (R04225, EC 1.2.4.4). Catalysed by 2-oxoisovalerate dehydrogenase E1 component subunit alpha: BckdhA (119374038), 119374040; 2-oxoisovalerate dehydrogenase E1 component subunit beta: BckdhB (119396917).
Enzyme N6-(dihydrolipoyl)lysine + NAD+ <=> Enzyme N6-(lipoyl)lysine + NADH + H+ (R07618, EC 1.8.1.4). Catalysed by dihydrolipoyl dehydrogenase: 119396532.

## Other genes on the map
119394518: pyruvate dehydrogenase protein X component [K13997]
119371807: Golgi-resident adenosine 3',5'-bisphosphate 3'-phosphatase [K15759; EC 3.1.3.7]

## Modules complete in this genome
C10-C20 isoprenoid biosynthesis, non-plant eukaryotes (M00367)
C5 isoprenoid biosynthesis, mevalonate pathway (M00095)
